A KEGG organism pathway
Organism: Enterococcus faecium T110 (Prokaryotes > Bacteria > Bacilli > Enterococcus)
Derived from the reference map by orthology, which does not show that the pathway is active here.

Reaction sequence 1
1. alpha-D-Glucose => alpha-D-Glucose 6-phosphate. ATP + alpha-D-Glucose <=> ADP + alpha-D-Glucose 6-phosphate (R01786, EC 2.7.1.2). Catalysed by glucokinase: M395_05430.
2. alpha-D-Glucose 6-phosphate <=> D-Fructose 6-phosphate (R13199, EC 5.3.1.9). Catalysed by glucose-6-phosphate isomerase: pgi (M395_05130).
3. D-Fructose 6-phosphate => D-Fructose 1,6-bisphosphate. ATP + D-Fructose 6-phosphate <=> ADP + D-Fructose 1,6-bisphosphate (R00756, EC 2.7.1.11). Catalysed by 6-phosphofructokinase 1: M395_06665.
4. D-Fructose 1,6-bisphosphate <=> Glycerone phosphate + D-Glyceraldehyde 3-phosphate (R01068, EC 4.1.2.13). Catalysed by fructose-bisphosphate aldolase, class II: M395_01670, M395_10075, M395_10140.
5. Glycerone phosphate <=> D-Glyceraldehyde 3-phosphate. D-Glyceraldehyde 3-phosphate <=> Glycerone phosphate (R01015, EC 5.3.1.1). Catalysed by triosephosphate isomerase (TIM): M395_03800.
6. D-Glyceraldehyde 3-phosphate <=> 3-Phospho-D-glyceroyl phosphate. D-Glyceraldehyde 3-phosphate + Orthophosphate + NAD+ <=> 3-Phospho-D-glyceroyl phosphate + NADH + H+ (R01061, EC 1.2.1.12). Catalysed by glyceraldehyde 3-phosphate dehydrogenase (phosphorylating): M395_03790, M395_07985.
7. 3-Phospho-D-glyceroyl phosphate <=> 3-Phospho-D-glycerate. ATP + 3-Phospho-D-glycerate <=> ADP + 3-Phospho-D-glyceroyl phosphate (R01512, EC 2.7.2.3). Catalysed by phosphoglycerate kinase: M395_03795.
8. 3-Phospho-D-glycerate <=> 2-Phospho-D-glycerate. 2-Phospho-D-glycerate <=> 3-Phospho-D-glycerate (R01518, EC 5.4.2.11). Catalysed by 2,3-bisphosphoglycerate-dependent phosphoglycerate mutase: M395_00250, M395_06095.
9. 2-Phospho-D-glycerate <=> Phosphoenolpyruvate. 2-Phospho-D-glycerate <=> Phosphoenolpyruvate + H2O (R00658, EC 4.2.1.11). Catalysed by enolase 1/2/3: eno (M395_03805).
10. Phosphoenolpyruvate => Pyruvate. ATP + Pyruvate <=> ADP + Phosphoenolpyruvate (R00200, EC 2.7.1.40). Catalysed by pyruvate kinase: M395_06670.

Reaction sequence 2
1. beta-D-Glucose 6-phosphate => D-Glucono-1,5-lactone 6-phosphate. beta-D-Glucose 6-phosphate + NADP+ <=> D-Glucono-1,5-lactone 6-phosphate + NADPH + H+ (R02736, EC 1.1.1.363, 1.1.1.49). Catalysed by glucose-6-phosphate 1-dehydrogenase: M395_09375. Alternatively: beta-D-Glucose 6-phosphate + NAD+ <=> D-Glucono-1,5-lactone 6-phosphate + NADH + H+ (R10907, EC 1.1.1.363). Catalysed by glucose-6-phosphate 1-dehydrogenase: M395_09375.
2. D-Glucono-1,5-lactone 6-phosphate => 6-Phospho-D-gluconate. D-Glucono-1,5-lactone 6-phosphate + H2O <=> 6-Phospho-D-gluconate (R02035, EC 3.1.1.31). Catalysed by 6-phosphogluconolactonase: M395_10935.
3. 6-Phospho-D-gluconate => D-Ribulose 5-phosphate. 6-Phospho-D-gluconate + NADP+ <=> D-Ribulose 5-phosphate + CO2 + NADPH + H+ (R01528, EC 1.1.1.44). Catalysed by 6-phosphogluconate dehydrogenase: M395_06690. Alternatively: 6-Phospho-D-gluconate + NAD+ <=> D-Ribulose 5-phosphate + CO2 + NADH + H+ (R10221, EC 1.1.1.343). Catalysed by 6-phosphogluconate dehydrogenase: M395_06690.

Reaction sequence 3
1. Pyruvate + Thiamin diphosphate => 2-(alpha-Hydroxyethyl)thiamine diphosphate. Pyruvate + Thiamin diphosphate <=> 2-(alpha-Hydroxyethyl)thiamine diphosphate + CO2 (R00014, EC 1.2.4.1). Catalysed by pyruvate dehydrogenase E1 component subunit alpha: M395_07610; pyruvate dehydrogenase E1 component subunit beta: M395_07615.
2. 2-(alpha-Hydroxyethyl)thiamine diphosphate + Enzyme N6-(lipoyl)lysine <=> [Dihydrolipoyllysine-residue acetyltransferase] S-acetyldihydrolipoyllysine + Thiamin diphosphate (R03270, EC 1.2.4.1). Catalysed by pyruvate dehydrogenase E1 component subunit alpha: M395_07610; pyruvate dehydrogenase E1 component subunit beta: M395_07615.
3. [Dihydrolipoyllysine-residue acetyltransferase] S-acetyldihydrolipoyllysine => Acetyl-CoA + Enzyme N6-(dihydrolipoyl)lysine. Acetyl-CoA + Enzyme N6-(dihydrolipoyl)lysine <=> CoA + [Dihydrolipoyllysine-residue acetyltransferase] S-acetyldihydrolipoyllysine (R02569, EC 2.3.1.12). Catalysed by pyruvate dehydrogenase E2 component (dihydrolipoyllysine-residue acetyltransferase): M395_07620.
- Alternative to steps 1-3: Pyruvate => Acetyl-CoA. Pyruvate + CoA + NAD+ <=> Acetyl-CoA + CO2 + NADH + H+ (R00209, EC 1.2.1.104). Catalysed by pyruvate dehydrogenase E1 component subunit alpha: M395_07610; pyruvate dehydrogenase E1 component subunit beta: M395_07615; dihydrolipoyl dehydrogenase: M395_07625; pyruvate dehydrogenase E2 component (dihydrolipoyllysine-residue acetyltransferase): M395_07620. Alternatively: 2 Reduced ferredoxin + Acetyl-CoA + CO2 + 2 H+ <=> 2 Oxidized ferredoxin + Pyruvate + CoA (R01196, EC 1.2.7.1). Catalysed by pyruvate-ferredoxin/flavodoxin oxidoreductase: M395_05810. Alternatively: Pyruvate + CoA + Oxidized flavodoxin <=> Acetyl-CoA + CO2 + Reduced flavodoxin (R10866, EC 1.2.8.1). Catalysed by pyruvate-ferredoxin/flavodoxin oxidoreductase: M395_05810.
4. Enzyme N6-(dihydrolipoyl)lysine => Enzyme N6-(lipoyl)lysine. Enzyme N6-(dihydrolipoyl)lysine + NAD+ <=> Enzyme N6-(lipoyl)lysine + NADH + H+ (R07618, EC 1.8.1.4). Catalysed by dihydrolipoyl dehydrogenase: M395_07625.

Reaction sequence 4
1. L-Serine => O-Acetyl-L-serine. L-Serine + Acetyl-CoA <=> O-Acetyl-L-serine + CoA (R00586, EC 2.3.1.30). Catalysed by serine O-acetyltransferase: M395_12465.
2. O-Acetyl-L-serine + Hydrogen sulfide => L-Cysteine. O-Acetyl-L-serine + Hydrogen sulfide <=> L-Cysteine + Acetate (R00897, EC 2.5.1.47). Catalysed by cysteine synthase: M395_02235, M395_08050.

Reaction sequence 5
1. Acetyl-CoA <=> Acetyl phosphate. Acetyl-CoA + Orthophosphate <=> CoA + Acetyl phosphate (R00230, EC 2.3.1.8). Catalysed by phosphate acetyltransferase: eutD (M395_03280).
2. Acetyl phosphate <=> Acetate. ATP + Acetate <=> ADP + Acetyl phosphate (R00315, EC 2.7.2.1). Catalysed by acetate kinase: M395_11625.

Reaction sequence 6 (genes listed for only part of it)
1. beta-D-Glucose 6-phosphate => D-Glucono-1,5-lactone 6-phosphate. Reaction R02736 (M395_09375), as in step 1 of reaction sequence 2. Alternatively: Reaction R10907 (M395_09375), as in step 1 of reaction sequence 2.
2. D-Glucono-1,5-lactone 6-phosphate => 6-Phospho-D-gluconate. Reaction R02035 (M395_10935), as in step 2 of reaction sequence 2.
3. 6-Phospho-D-gluconate => D-Ribulose 5-phosphate. Reaction R01528 (M395_06690), as in step 3 of reaction sequence 2. Alternatively: Reaction R10221 (M395_06690), as in step 3 of reaction sequence 2.
4. D-Ribulose 5-phosphate <=> D-Xylulose 5-phosphate (R01529, EC 5.1.3.1). Catalysed by ribulose-phosphate 3-epimerase: M395_12265.
5. From the product of step 3: D-Ribulose 5-phosphate <=> D-Ribose 5-phosphate. D-Ribose 5-phosphate <=> D-Ribulose 5-phosphate (R01056, EC 5.3.1.6). Catalysed by ribose 5-phosphate isomerase A: M395_00260.
6. D-Ribose 5-phosphate + D-Xylulose 5-phosphate <=> Sedoheptulose 7-phosphate + D-Glyceraldehyde 3-phosphate. Sedoheptulose 7-phosphate + D-Glyceraldehyde 3-phosphate <=> D-Ribose 5-phosphate + D-Xylulose 5-phosphate (R01641, EC 2.2.1.1). Catalysed by transketolase: M395_08040.
7. Sedoheptulose 7-phosphate + D-Glyceraldehyde 3-phosphate <=> D-Erythrose 4-phosphate + D-Fructose 6-phosphate. Reaction R08575. No gene is listed for this step.
8. D-Erythrose 4-phosphate + D-Xylulose 5-phosphate <=> D-Fructose 6-phosphate + D-Glyceraldehyde 3-phosphate. D-Fructose 6-phosphate + D-Glyceraldehyde 3-phosphate <=> D-Erythrose 4-phosphate + D-Xylulose 5-phosphate (R01067, EC 2.2.1.1). Catalysed by transketolase: M395_08040.
9. D-Fructose 6-phosphate <=> alpha-D-Glucose 6-phosphate. Reaction R13199 (pgi), as in step 2 of reaction sequence 1.
10. alpha-D-Glucose 6-phosphate <=> beta-D-Glucose 6-phosphate (R02739, EC 5.3.1.9). Catalysed by glucose-6-phosphate isomerase: pgi.

Reaction sequence 7 (genes listed for only part of it)
1. D-Gluconic acid => 2-Dehydro-3-deoxy-D-gluconate. Reaction R01538. No gene is listed for this step.
2. 2-Dehydro-3-deoxy-D-gluconate => 2-Dehydro-3-deoxy-6-phospho-D-gluconate. ATP + 2-Dehydro-3-deoxy-D-gluconate <=> ADP + 2-Dehydro-3-deoxy-6-phospho-D-gluconate (R01541, EC 2.7.1.45). Catalysed by 2-dehydro-3-deoxygluconokinase: M395_01200, M395_02965.
3. 2-Dehydro-3-deoxy-6-phospho-D-gluconate <=> D-Glyceraldehyde 3-phosphate + Pyruvate (R05605, EC 4.1.2.14). Catalysed by 2-dehydro-3-deoxyphosphogluconate aldolase / (4S)-4-hydroxy-2-oxoglutarate aldolase: M395_01195.
4. D-Glyceraldehyde 3-phosphate <=> 3-Phospho-D-glyceroyl phosphate. Reaction R01061 (M395_03790, M395_07985), as in step 6 of reaction sequence 1.
5. 3-Phospho-D-glyceroyl phosphate <=> 3-Phospho-D-glycerate. Reaction R01512 (M395_03795), as in step 7 of reaction sequence 1.

Further reactions
- Acetyl-CoA => Malonyl-CoA. ATP + Acetyl-CoA + HCO3- <=> ADP + Orthophosphate + Malonyl-CoA (R00742, EC 6.4.1.2). Catalysed by acetyl-CoA carboxylase, biotin carboxylase subunit: M395_06540; acetyl-CoA carboxylase carboxyl transferase subunit alpha: M395_06550; acetyl-CoA carboxylase carboxyl transferase subunit beta: M395_06545; acetyl-CoA carboxylase biotin carboxyl carrier protein: M395_06530.
- (R)-3-Hydroxybutanoyl-CoA <=> Crotonoyl-CoA. (R)-3-Hydroxybutanoyl-CoA <=> Crotonoyl-CoA + H2O (R03027, EC 4.2.1.55). Catalysed by 3-hydroxybutyryl-CoA dehydratase: M395_06150.
- D-Erythrose 4-phosphate + Glycerone phosphate => Sedoheptulose 1,7-bisphosphate. Sedoheptulose 1,7-bisphosphate <=> Glycerone phosphate + D-Erythrose 4-phosphate (R01829, EC 4.1.2.13). Catalysed by fructose-bisphosphate aldolase, class II: M395_01670, M395_10075, M395_10140.
- Pyruvate => Oxaloacetate. ATP + Pyruvate + HCO3- <=> ADP + Orthophosphate + Oxaloacetate (R00344, EC 6.4.1.1). Catalysed by pyruvate carboxylase: M395_07660.
- Glycine => L-Serine. 5,10-Methylenetetrahydrofolate + Glycine + H2O <=> Tetrahydrofolate + L-Serine (R00945, EC 2.1.2.1). Catalysed by glycine hydroxymethyltransferase: glyA (M395_10765).
- Glycine => Ammonia. Glycine + Tetrahydrofolate + NAD+ <=> 5,10-Methylenetetrahydrofolate + Ammonia + CO2 + NADH + H+ (R01221, EC 1.4.1.27). Catalysed by dihydrolipoyl dehydrogenase: M395_07625; glycine cleavage system H protein: M395_02730.
- Formate + Tetrahydrofolate => 10-Formyltetrahydrofolate. Tetrahydrofolate + Formate + ATP <=> ADP + Orthophosphate + 10-Formyltetrahydrofolate (R00943, EC 6.3.4.3). Catalysed by formate--tetrahydrofolate ligase: M395_08190.
- 10-Formyltetrahydrofolate => 5,10-Methenyltetrahydrofolate. 5,10-Methenyltetrahydrofolate + H2O <=> 10-Formyltetrahydrofolate + H+ (R01655, EC 3.5.4.9). Catalysed by methylenetetrahydrofolate dehydrogenase (NADP+) / methenyltetrahydrofolate cyclohydrolase: M395_09505.
- 5,10-Methenyltetrahydrofolate => 5,10-Methylenetetrahydrofolate. 5,10-Methylenetetrahydrofolate + NADP+ <=> 5,10-Methenyltetrahydrofolate + NADPH (R01220, EC 1.5.1.5). Catalysed by methylenetetrahydrofolate dehydrogenase (NADP+) / methenyltetrahydrofolate cyclohydrolase: M395_09505.
- Oxaloacetate => Phosphoenolpyruvate. ATP + Oxaloacetate <=> ADP + Phosphoenolpyruvate + CO2 (R00341, EC 4.1.1.49). Catalysed by phosphoenolpyruvate carboxykinase (ATP): M395_02390.
- Dihydrolipoylprotein => Lipoylprotein. Dihydrolipoylprotein + NAD+ <=> Lipoylprotein + NADH + H+ (R03815, EC 1.8.1.4). Catalysed by dihydrolipoyl dehydrogenase: M395_07625.
- 3-Phospho-D-glycerate => 3-Phosphonooxypyruvate. 3-Phospho-D-glycerate + NAD+ <=> 3-Phosphonooxypyruvate + NADH + H+ (R01513, EC 1.1.1.95). Catalysed by D-3-phosphoglycerate dehydrogenase / 2-oxoglutarate reductase: M395_10955.
- D-Ribose 5-phosphate <=> 5-Phospho-alpha-D-ribose 1-diphosphate. ATP + D-Ribose 5-phosphate <=> AMP + 5-Phospho-alpha-D-ribose 1-diphosphate (R01049, EC 2.7.6.1). Catalysed by ribose-phosphate pyrophosphokinase: M395_02585, M395_12345.
- 2-Oxoglutarate => Succinyl-CoA. 2-Oxoglutarate + CoA + NAD+ <=> Succinyl-CoA + CO2 + NADH + H+ (R08549, EC 1.2.1.105). Catalysed by dihydrolipoyl dehydrogenase: M395_07625.
- alpha-D-Glucose 6-phosphate <=> beta-D-Fructose 6-phosphate (R02740, EC 5.3.1.9). Catalysed by glucose-6-phosphate isomerase: pgi.
- L-Serine => Ammonia + Pyruvate. L-Serine <=> Pyruvate + Ammonia (R00220, EC 4.3.1.17). Catalysed by L-serine dehydratase: M395_11390, M395_11395.
- Ammonia => Carbamoyl phosphate. ATP + Ammonia + HCO3- <=> ADP + Carbamoyl phosphate + H2O (R00150, EC 2.7.2.2). Catalysed by carbamate kinase: M395_05510.
- D-Gluconic acid => 6-Phospho-D-gluconate. ATP + D-Gluconic acid <=> ADP + 6-Phospho-D-gluconate (R01737, EC 2.7.1.12). Catalysed by gluconokinase: M395_12825.
- Formaldehyde => Formate. S-(Hydroxymethyl)glutathione + NAD+ <=> S-Formylglutathione + NADH + H+ (R06983, EC 1.1.1.284). Catalysed by S-(hydroxymethyl)glutathione dehydrogenase / alcohol dehydrogenase: M395_01510.
- Links beta-D-Glucose and D-Glucono-1,5-lactone. beta-D-Glucose + NAD+ <=> D-Glucono-1,5-lactone + NADH + H+ (R01520, EC 1.1.1.47). Catalysed by glucose 1-dehydrogenase: M395_05630.
- Links beta-D-Glucose and D-Glucono-1,5-lactone. beta-D-Glucose + NADP+ <=> D-Glucono-1,5-lactone + NADPH + H+ (R01521, EC 1.1.1.47). Catalysed by glucose 1-dehydrogenase: M395_05630.

Name of this pathway: Carbon metabolism - Enterococcus faecium T110
KEGG pathway eft01200
Class: Pathway map

Carbon metabolism is the most basic aspect of life. This map presents an overall view of central carbon metabolism, where the number of carbons is shown for each compound denoted by a circle, excluding a cofactor (CoA, CoM, THF, or THMPT) that is replaced by an asterisk. The map contains carbon utilization pathways of glycolysis (map00010), pentose phosphate pathway (map00030), and citrate cycle (map00020), and six known carbon fixation pathways (map00710 and map00720) as well as some pathways of methane metabolism (map00680). The six carbon fixation pathways are: (1) reductive pentose phosphate cycle (Calvin cycle) in plants and cyanobacteria that perform oxygenic photosynthesis, (2) reductive citrate cycle in photosynthetic green sulfur bacteria and some chemolithoautotrophs, (3) 3-hydroxypropionate bi-cycle in photosynthetic green nonsulfur bacteria, two variants of 4-hydroxybutyrate pathways in Crenarchaeota called (4) hydroxypropionate-hydroxybutyrate cycle and (5) dicarboxylate-hydroxybutyrate cycle, and (6) reductive acetyl-CoA pathway in methanogenic bacteria.

Modules complete in this genome
- Cysteine biosynthesis, serine => cysteine (M00021)
- Glycolysis, core module involving three-carbon compounds (M00002)
- PRPP biosynthesis, ribose-5P => PRPP (M00005)
- Pentose phosphate pathway, oxidative phase, glucose-6P => ribulose-5P (M00006)
- Glycolysis (Embden-Meyerhof pathway), glucose => pyruvate (M00001)
- Phosphate acetyltransferase-acetate kinase pathway, acetyl-CoA => acetate (M00579)
- Pyruvate oxidation, pyruvate => acetyl-CoA (M00307)
